# Biosynthesis of secondary metabolites - Paraburkholderia xenovorans LB400 (part 2 of 3)
KEGG pathway bxb01110
Organism: Paraburkholderia xenovorans LB400 (Prokaryotes > Bacteria > Betaproteobacteria > Paraburkholderia)
The steps and any description are KEGG's general ones. This genome's genes are matched to them by orthology.

[C5 isoprenoid biosynthesis, non-mevalonate pathway (module M00096, partly present)]
Step 4: 4-(Cytidine 5'-diphospho)-2-C-methyl-D-erythritol <=> 2-Phospho-4-(cytidine 5'-diphospho)-2-C-methyl-D-erythritol. 4-(Cytidine 5'-diphospho)-2-C-methyl-D-erythritol + ATP <=> 2-Phospho-4-(cytidine 5'-diphospho)-2-C-methyl-D-erythritol + ADP (R05634, EC 2.7.1.148). Catalysed by 4-diphosphocytidyl-2-C-methyl-D-erythritol kinase: ispE (DR64_1808).
Step 5: 2-Phospho-4-(cytidine 5'-diphospho)-2-C-methyl-D-erythritol <=> 2-C-Methyl-D-erythritol 2,4-cyclodiphosphate. 2-Phospho-4-(cytidine 5'-diphospho)-2-C-methyl-D-erythritol <=> 2-C-Methyl-D-erythritol 2,4-cyclodiphosphate + CMP (R05637, EC 4.6.1.12). Catalysed by 2-C-methyl-D-erythritol 2,4-cyclodiphosphate synthase: ispF (DR64_14).
Step 6: 2-C-Methyl-D-erythritol 2,4-cyclodiphosphate <=> 1-Hydroxy-2-methyl-2-butenyl 4-diphosphate. 2-C-Methyl-D-erythritol 2,4-cyclodiphosphate + 2 Reduced ferredoxin <=> 1-Hydroxy-2-methyl-2-butenyl 4-diphosphate + H2O + 2 Oxidized ferredoxin (R08689, EC 1.17.7.1). Catalysed by (E)-4-hydroxy-3-methylbut-2-enyl-diphosphate synthase: ispG (DR64_3754). Alternatively: 1-Hydroxy-2-methyl-2-butenyl 4-diphosphate + H2O + Oxidized flavodoxin <=> 2-C-Methyl-D-erythritol 2,4-cyclodiphosphate + Reduced flavodoxin (R10859, EC 1.17.7.3). Catalysed by (E)-4-hydroxy-3-methylbut-2-enyl-diphosphate synthase: ispG.
Step 7: 1-Hydroxy-2-methyl-2-butenyl 4-diphosphate <=> Isopentenyl diphosphate. 1-Hydroxy-2-methyl-2-butenyl 4-diphosphate + 2 Reduced ferredoxin + 2 H+ <=> Isopentenyl diphosphate + 2 Oxidized ferredoxin + H2O (R05884, EC 1.17.7.4). Catalysed by 4-hydroxy-3-methylbut-2-en-1-yl diphosphate reductase: ispH (DR64_2985), ispH (DR64_5382).
Step 8: Isopentenyl diphosphate <=> Dimethylallyl diphosphate. Reaction R01123. No gene is listed for this step.

[Lysine biosynthesis, DAP aminotransferase pathway, aspartate => lysine (module M00527, partly present)]
Step 1: L-Aspartate <=> 4-Phospho-L-aspartate. Reaction R00480 (DR64_3788), as in step 1 of module M00018.
Step 2: 4-Phospho-L-aspartate <=> L-Aspartate 4-semialdehyde. Reaction R02291 (asd), as in step 2 of module M00018.
Step 3: L-Aspartate 4-semialdehyde <=> (2S,4S)-4-Hydroxy-2,3,4,5-tetrahydrodipicolinate. L-Aspartate 4-semialdehyde + Pyruvate <=> (2S,4S)-4-Hydroxy-2,3,4,5-tetrahydrodipicolinate + H2O (R10147, EC 4.3.3.7). Catalysed by 4-hydroxy-tetrahydrodipicolinate synthase: DR64_1979, dapA (DR64_3746), DR64_5142, DR64_5393, DR64_6720, dapA (DR64_7407).
Step 4: (2S,4S)-4-Hydroxy-2,3,4,5-tetrahydrodipicolinate <=> 2,3,4,5-Tetrahydrodipicolinate. 2,3,4,5-Tetrahydrodipicolinate + NAD+ + H2O <=> (2S,4S)-4-Hydroxy-2,3,4,5-tetrahydrodipicolinate + NADH + H+ (R04198, EC 1.17.1.8). Catalysed by 4-hydroxy-tetrahydrodipicolinate reductase: dapB (DR64_2746). Alternatively: 2,3,4,5-Tetrahydrodipicolinate + NADP+ + H2O <=> (2S,4S)-4-Hydroxy-2,3,4,5-tetrahydrodipicolinate + NADPH + H+ (R04199, EC 1.17.1.8). Catalysed by 4-hydroxy-tetrahydrodipicolinate reductase: dapB.
Step 5: 2,3,4,5-Tetrahydrodipicolinate <=> LL-2,6-Diaminoheptanedioate. Reaction R07613. No gene is listed for this step.
Step 6: LL-2,6-Diaminoheptanedioate <=> meso-2,6-Diaminoheptanedioate (R02735, EC 5.1.1.7). Catalysed by diaminopimelate epimerase: dapF (DR64_2050).
Step 7: meso-2,6-Diaminoheptanedioate <=> L-Lysine. meso-2,6-Diaminoheptanedioate <=> L-Lysine + CO2 (R00451, EC 4.1.1.20). Catalysed by diaminopimelate decarboxylase: lysA (DR64_2521), DR64_8022.

[Ornithine-ammonia cycle (module M00978, partly present)]
Step 1: Ammonia <=> L-Glutamine. ATP + L-Glutamate + Ammonia <=> ADP + Orthophosphate + L-Glutamine (R00253, EC 6.3.1.2). Catalysed by glutamine synthetase: glnA (DR64_3682), DR64_6263.
Step 2: L-Glutamine <=> Carbamoyl phosphate. 2 ATP + L-Glutamine + HCO3- + H2O <=> 2 ADP + Orthophosphate + L-Glutamate + Carbamoyl phosphate (R00575, EC 6.3.5.5). Catalysed by carbamoyl-phosphate synthase large subunit: carB (DR64_3415); carbamoyl-phosphate synthase small subunit: carA (DR64_3414).
Step 3: Carbamoyl phosphate <=> L-Citrulline. Carbamoyl phosphate + L-Ornithine <=> Orthophosphate + L-Citrulline (R01398, EC 2.1.3.3). Catalysed by ornithine carbamoyltransferase: argF (DR64_2925), argF (DR64_4038), argF (DR64_7702).
Step 4: L-Citrulline <=> N-(L-Arginino)succinate. ATP + L-Citrulline + L-Aspartate <=> AMP + Diphosphate + N-(L-Arginino)succinate (R01954, EC 6.3.4.5). Catalysed by argininosuccinate synthase: argG (DR64_2924).
Step 5: N-(L-Arginino)succinate <=> L-Arginine. N-(L-Arginino)succinate <=> Fumarate + L-Arginine (R01086, EC 4.3.2.1). Catalysed by argininosuccinate lyase: argH (DR64_1115).
Step 6: L-Arginine <=> CO2 + Ammonia. Reaction R13308. No gene is listed for this step.

[C10-C20 isoprenoid biosynthesis, bacteria (module M00364, partly present)]
Step 1: Dimethylallyl diphosphate + Isopentenyl diphosphate <=> Geranyl diphosphate. Dimethylallyl diphosphate + Isopentenyl diphosphate <=> Diphosphate + Geranyl diphosphate (R01658, EC 2.5.1.1). Catalysed by farnesyl diphosphate synthase: DR64_5157.
Step 2: Geranyl diphosphate + Isopentenyl diphosphate <=> trans,trans-Farnesyl diphosphate. Geranyl diphosphate + Isopentenyl diphosphate <=> Diphosphate + trans,trans-Farnesyl diphosphate (R02003, EC 2.5.1.10). Catalysed by farnesyl diphosphate synthase: DR64_5157.
Step 3: trans,trans-Farnesyl diphosphate + Isopentenyl diphosphate <=> Geranylgeranyl diphosphate. Reaction R02061. No gene is listed for this step.

[Further reactions]
  trans,trans-Farnesyl diphosphate <=> Presqualene diphosphate. 2 trans,trans-Farnesyl diphosphate <=> Diphosphate + Presqualene diphosphate (R00702, EC 2.5.1.21). Catalysed by farnesyl-diphosphate farnesyltransferase: DR64_5820.
  Presqualene diphosphate <=> Squalene. Presqualene diphosphate + NADPH + H+ <=> Diphosphate + Squalene + NADP+ (R02872, EC 2.5.1.21). Catalysed by farnesyl-diphosphate farnesyltransferase: DR64_5820.
  3-Oxo-OPC8-CoA <=> OPC6-CoA. OPC6-CoA + Acetyl-CoA <=> CoA + 3-Oxo-OPC8-CoA (R07891, EC 2.3.1.16). Catalysed by acetyl-CoA acyltransferase: DR64_4422, DR64_1713, DR64_447, DR64_7849.
  3-Oxo-OPC6-CoA <=> OPC4-CoA. OPC4-CoA + Acetyl-CoA <=> CoA + 3-Oxo-OPC6-CoA (R07895, EC 2.3.1.16). Catalysed by acetyl-CoA acyltransferase: DR64_4422, DR64_1713, DR64_447, DR64_7849.
  3-Oxo-OPC4-CoA <=> (+)-7-Isojasmonic acid CoA. (+)-7-Isojasmonic acid CoA + Acetyl-CoA <=> CoA + 3-Oxo-OPC4-CoA (R07899, EC 2.3.1.16). Catalysed by acetyl-CoA acyltransferase: DR64_4422, DR64_1713, DR64_447, DR64_7849.
  Geranylgeranyl diphosphate <=> Prephytoene diphosphate. 2 Geranylgeranyl diphosphate <=> Diphosphate + Prephytoene diphosphate (R02065, EC 2.5.1.32). Catalysed by 15-cis-phytoene synthase: DR64_7.
  Prephytoene diphosphate <=> 15-cis-Phytoene. Prephytoene diphosphate <=> Diphosphate + 15-cis-Phytoene (R04218, EC 2.5.1.32). Catalysed by 15-cis-phytoene synthase: DR64_7.
  Acetyl-CoA <=> Acetoacetyl-CoA. 2 Acetyl-CoA <=> CoA + Acetoacetyl-CoA (R00238, EC 2.3.1.16, 2.3.1.9). Catalysed by acetyl-CoA C-acetyltransferase: DR64_1298, DR64_1932, DR64_40, DR64_4422, DR64_446, DR64_460, DR64_47, DR64_5716, thlA (DR64_6068), DR64_7534, DR64_7872, DR64_8102, DR64_8152; acetyl-CoA acyltransferase: DR64_4422, DR64_1713, DR64_447, DR64_7849.
  trans-Anhydromevalonate 5-phosphate <=> Isopentenyl phosphate. trans-Anhydromevalonate 5-phosphate <=> Isopentenyl phosphate + CO2 (R12895, EC 4.1.1.126). Catalysed by flavin prenyltransferase: DR64_2604, DR64_4683, DR64_4852, DR64_8637.
  2-Succinylbenzoyl-CoA <=> 1,4-Dihydroxy-2-naphthoyl-CoA. 2-Succinylbenzoyl-CoA <=> 1,4-Dihydroxy-2-naphthoyl-CoA + H2O (R07263, EC 4.1.3.36). Catalysed by naphthoate synthase: menB (DR64_8765).
  Demethylmenaquinol <=> Menaquinol. Demethylmenaquinol + S-Adenosyl-L-methionine <=> Menaquinol + S-Adenosyl-L-homocysteine (R09736, EC 2.1.1.163). Catalysed by demethylmenaquinone methyltransferase / 2-methoxy-6-polyprenyl-1,4-benzoquinol methylase: DR64_1727.
  3,4-Dihydroxy-L-phenylalanine <=> 4,5-seco-Dopa. 3,4-Dihydroxy-L-phenylalanine + Oxygen <=> 4,5-seco-Dopa (R08836, EC 1.13.11.-). Catalysed by 4,5-DOPA dioxygenase extradiol: DR64_2603.
  D-Fructose 6-phosphate <=> D-Mannose 6-phosphate. D-Mannose 6-phosphate <=> D-Fructose 6-phosphate (R00772, EC 5.3.1.8). Catalysed by mannose-1-phosphate guanylyltransferase / mannose-6-phosphate isomerase: DR64_1543, DR64_208, DR64_4397, DR64_7037, DR64_8710.
  D-Mannose 6-phosphate <=> D-Mannose 1-phosphate (R01818, EC 5.4.2.8). Catalysed by phosphomannomutase / phosphoglucomutase: DR64_1393.
  D-Mannose 1-phosphate <=> GDP-mannose. GTP + D-Mannose 1-phosphate <=> Diphosphate + GDP-mannose (R00885, EC 2.7.7.13). Catalysed by mannose-1-phosphate guanylyltransferase / mannose-6-phosphate isomerase: DR64_1543, DR64_208, DR64_4397, DR64_7037, DR64_8710.
  L-Galactose <=> L-Galactono-1,4-lactone. L-Galactose + NAD+ <=> L-Galactono-1,4-lactone + NADH + H+ (R07675, EC 1.1.1.122). Catalysed by D-threo-aldose 1-dehydrogenase: pld1 (DR64_4344), pld1 (DR64_5290).
  Uroporphyrinogen III <=> Precorrin 2. 2 S-Adenosyl-L-methionine + Uroporphyrinogen III <=> 2 S-Adenosyl-L-homocysteine + Precorrin 2 (R03194, EC 2.1.1.107). Catalysed by uroporphyrin-III C-methyltransferase: cobA (DR64_1350), cobA (DR64_4367), cobA (DR64_6956); uroporphyrinogen III methyltransferase / synthase: DR64_1110.
  Anthranilate <=> Anthraniloyl-CoA. ATP + Anthranilate + CoA <=> AMP + Diphosphate + Anthraniloyl-CoA (R00982, EC 6.2.1.32). Catalysed by 2-aminobenzoate-CoA ligase: DR64_5616.
  Anthraniloyl-CoA <=> 2-Methylquinolin-4-ol. Anthraniloyl-CoA + 2 Malonyl-CoA <=> 2-Methylquinolin-4-ol + 3 CO2 + 3 CoA (R12049, EC 2.3.1.-). Catalysed by acyl carrier protein: DR64_2272, DR64_3090, DR64_3091, acpP (DR64_3238).
  Indoleglycerol phosphate <=> Indole. Indoleglycerol phosphate <=> Indole + D-Glyceraldehyde 3-phosphate (R02340, EC 4.2.1.20). Catalysed by tryptophan synthase alpha chain: trpA; tryptophan synthase beta chain: trpB.
  L-Methionine <=> S-Adenosyl-L-methionine. Orthophosphate + Diphosphate + S-Adenosyl-L-methionine <=> ATP + L-Methionine + H2O (R00177, EC 2.5.1.6). Catalysed by S-adenosylmethionine synthetase: metK (DR64_2048).
  L-4-Hydroxyphenylglycine + L-Arginine + L-Serine <=> Nocardicin G. 5 ATP + 3 L-4-Hydroxyphenylglycine + L-Arginine + L-Serine + H2O <=> 5 AMP + 5 Diphosphate + Nocardicin G + L-4-Hydroxyphenylglycyl-L-arginine (R10880). Catalysed by MbtH protein: DR64_5851.
  Phosphoenolpyruvate <=> 3-Phosphonopyruvate (R00661, EC 5.4.2.9). Catalysed by phosphoenolpyruvate phosphomutase: aepX (DR64_4566).
  3-Phosphonopyruvate <=> Phosphonoacetaldehyde. 3-Phosphonopyruvate <=> Phosphonoacetaldehyde + CO2 (R04053, EC 4.1.1.82). Catalysed by phosphonopyruvate decarboxylase: aepY (DR64_4565).
  (S)-beta-Tyrosyl-[pcp] <=> (S)-3-Chloro-beta-tyrosyl-[pcp]. (S)-beta-Tyrosyl-[pcp] + FADH2 + Cl- + Oxygen + H+ <=> (S)-3-Chloro-beta-tyrosyl-[pcp] + FAD + 2 H2O (R11368, EC 1.14.19.-). Catalysed by flavin reductase: pheA2 (DR64_207).
  Prephenate <=> L-Arogenate. Oxaloacetate + L-Arogenate <=> L-Aspartate + Prephenate (R01731, EC 2.6.1.57). Catalysed by aromatic-amino-acid transaminase: tyrB, DR64_844.
  (R)-2-Aza-beta-tyrosyl-[pcp] <=> (R)-2-Aza-3-chloro-beta-tyrosyl-[pcp]. (R)-2-Aza-beta-tyrosyl-[pcp] + FADH2 + Cl- + Oxygen + H+ <=> (R)-2-Aza-3-chloro-beta-tyrosyl-[pcp] + FAD + 2 H2O (R11393, EC 1.14.19.-). Catalysed by flavin reductase: pheA2.
  L-Arogenate <=> L-Phenylalanine. L-Arogenate <=> L-Phenylalanine + H2O + CO2 (R00691, EC 4.2.1.51, 4.2.1.91). Catalysed by cyclohexadienyl dehydratase: DR64_2222; chorismate mutase / prephenate dehydratase: pheA.
  3-Dehydroshikimate <=> 3,4-Dihydroxybenzoate. 3-Dehydroshikimate <=> 3,4-Dihydroxybenzoate + H2O (R01627, EC 4.2.1.118). Catalysed by 3-dehydroshikimate dehydratase: DR64_6203.
  L-Glutamate + L-Cysteine => gamma-L-Glutamyl-L-cysteine. ATP + L-Glutamate + L-Cysteine <=> ADP + Orthophosphate + gamma-L-Glutamyl-L-cysteine (R00894, EC 6.3.2.2). Catalysed by glutamate---cysteine ligase: gshA (DR64_1866), gshA (DR64_2159).
  L-Histidine => Hercynine. L-Histidine + 3 S-Adenosyl-L-methionine + H+ <=> Hercynine + 3 S-Adenosyl-L-homocysteine (R01169, EC 2.1.1.44). Catalysed by L-histidine Nalpha-methyltransferase: egtD (DR64_5388).
  trans,trans-Farnesyl diphosphate <=> di-trans,poly-cis-Undecaprenyl diphosphate. trans,trans-Farnesyl diphosphate + 8 Isopentenyl diphosphate <=> di-trans,poly-cis-Undecaprenyl diphosphate + 8 Diphosphate (R06447, EC 2.5.1.31). Catalysed by undecaprenyl diphosphate synthase: uppS (DR64_3851).
  trans,trans-Farnesyl diphosphate <=> all-trans-Octaprenyl diphosphate. trans,trans-Farnesyl diphosphate + 5 Isopentenyl diphosphate <=> all-trans-Octaprenyl diphosphate + 5 Diphosphate (R09248, EC 2.5.1.90). Catalysed by octaprenyl-diphosphate synthase: DR64_2683.
  S-Farnesyl protein <=> Protein C-terminal S-farnesyl-L-cysteine. S-Farnesyl protein + H2O <=> Protein C-terminal S-farnesyl-L-cysteine + Peptide (R09845, EC 3.4.24.84). Catalysed by STE24 endopeptidase: DR64_3177.
  Acyl-carrier protein + Malonyl-CoA <=> Malonyl-[acyl-carrier protein]. Malonyl-CoA + Acyl-carrier protein <=> CoA + Malonyl-[acyl-carrier protein] (R01626, EC 2.3.1.39). Catalysed by [acyl-carrier-protein] S-malonyltransferase: fabD (DR64_3236).
  Acetyl-CoA <=> Malonyl-CoA. ATP + Acetyl-CoA + HCO3- <=> ADP + Orthophosphate + Malonyl-CoA (R00742, EC 6.4.1.2). Catalysed by acetyl-CoA carboxylase, biotin carboxylase subunit: accC (DR64_2706); acetyl-CoA carboxylase carboxyl transferase subunit alpha: accA (DR64_3786); acetyl-CoA carboxylase carboxyl transferase subunit beta: accD (DR64_5208); acetyl-CoA carboxylase biotin carboxyl carrier protein: accB (DR64_2707).
  Acetaldehyde <=> Acetate. Acetaldehyde + NAD+ + H2O <=> Acetate + NADH + H+ (R00710, EC 1.2.1.3). Catalysed by aldehyde dehydrogenase (NAD+): DR64_1101, DR64_1296, DR64_4103, DR64_4478, DR64_4591, DR64_5051, DR64_6296, DR64_6705, DR64_6799, DR64_7727, DR64_8539; alcohol / (R,R)-butanediol / aldehyde dehydrogenase: DR64_8453.
  Acetate <=> Acetyl-CoA. ATP + Acetate + CoA <=> AMP + Diphosphate + Acetyl-CoA (R00235, EC 6.2.1.1). Catalysed by acetyl-CoA synthetase: DR64_1272, DR64_3558, acs (DR64_4024), DR64_452, DR64_6404, acs (DR64_802).
  Propanoyl-CoA + Acetyl-CoA <=> 2-Methylacetoacetyl-CoA. Propanoyl-CoA + Acetyl-CoA <=> CoA + 2-Methylacetoacetyl-CoA (R00927, EC 2.3.1.16). Catalysed by acetyl-CoA acyltransferase: DR64_4422, DR64_1713, DR64_447, DR64_7849.
  cis-beta-D-Glucosyl-2-hydroxycinnamate <=> cis-2-Hydroxycinnamate. cis-beta-D-Glucosyl-2-hydroxycinnamate + H2O <=> cis-2-Hydroxycinnamate + D-Glucose (R04998, EC 3.2.1.21). Catalysed by beta-glucosidase: DR64_7385.
  Acetaldehyde <=> Acetate. Acetaldehyde + NADP+ + H2O <=> Acetate + NADPH + H+ (R00711, EC 1.2.1.-). Catalysed by aldehyde dehydrogenase: acoD (DR64_2116), acoD (DR64_5646).
  Malonyl-CoA <=> Dodecanoyl-[acyl-carrier protein]. Malonyl-CoA + Acetyl-CoA <=> Dodecanoyl-[acyl-carrier protein] (R11671). Catalysed by 3-oxoacyl-[acyl-carrier protein] reductase: DR64_1102, DR64_1229, DR64_1307, DR64_1774, DR64_3101, fabG (DR64_3237), DR64_376, DR64_4254, DR64_4269, DR64_4486, DR64_458, DR64_4998, DR64_5028, DR64_5061, DR64_5606, DR64_689, DR64_7550, DR64_7830, DR64_7855, DR64_7857, DR64_959; enoyl-[acyl-carrier protein] reductase I: DR64_3795, DR64_5695, DR64_8374; [acyl-carrier-protein] S-malonyltransferase: fabD.
  4-Hydroxybenzoyl-CoA <=> 4-Hydroxybenzoate. 4-Hydroxybenzoyl-CoA + H2O <=> 4-Hydroxybenzoate + CoA (R01301, EC 3.1.2.23). Catalysed by 4-hydroxybenzoyl-CoA thioesterase: DR64_5618.
  Pyruvate <=> Phosphoenolpyruvate. ATP + Pyruvate + H2O <=> AMP + Phosphoenolpyruvate + Orthophosphate (R00199, EC 2.7.9.2). Catalysed by pyruvate, water dikinase: ppsA (DR64_3864).
  Pyruvate <=> Phosphoenolpyruvate. ATP + Pyruvate <=> ADP + Phosphoenolpyruvate (R00200, EC 2.7.1.40). Catalysed by pyruvate kinase: pyk (DR64_2858).
  Pyruvate <=> Acetyl-CoA. Pyruvate + CoA + NAD+ <=> Acetyl-CoA + CO2 + NADH + H+ (R00209, EC 1.2.1.104). Catalysed by pyruvate dehydrogenase E1 component: aceE (DR64_2145), aceE (DR64_3702), aceE (DR64_8738); dihydrolipoyl dehydrogenase: lpdA, lpd3; pyruvate dehydrogenase E2 component (dihydrolipoyllysine-residue acetyltransferase): aceF (DR64_3703), acoC (DR64_5655), DR64_7593.
  Oxaloacetate <=> Phosphoenolpyruvate. GTP + Oxaloacetate <=> GDP + Phosphoenolpyruvate + CO2 (R00431, EC 4.1.1.32). Catalysed by phosphoenolpyruvate carboxykinase (GTP): DR64_2096.
  Oxaloacetate <=> Phosphoenolpyruvate. ITP + Oxaloacetate <=> IDP + Phosphoenolpyruvate + CO2 (R00726, EC 4.1.1.32). Catalysed by phosphoenolpyruvate carboxykinase (GTP): DR64_2096.
  4-Coumarate <=> 4-Hydroxystyrene. 4-Coumarate <=> 4-Hydroxystyrene + CO2 (R02952, EC 4.1.1.102). Catalysed by flavin prenyltransferase: DR64_2604, DR64_4683, DR64_4852, DR64_8637.
  Sinapyl alcohol <=> Syringyl lignin (R03919, EC 1.11.1.21). Catalysed by catalase-peroxidase: katG (DR64_2939).
  Dopamine <=> 3,4-Dihydroxyphenylacetaldehyde. Dopamine + H2O + Oxygen <=> 3,4-Dihydroxyphenylacetaldehyde + Ammonia + Hydrogen peroxide (R04300, EC 1.4.3.4). Catalysed by monoamine oxidase: DR64_6842.
  L-Tyrosine <=> 3-(4-Hydroxyphenyl)pyruvate. L-Tyrosine + 2-Oxoglutarate <=> 3-(4-Hydroxyphenyl)pyruvate + L-Glutamate (R00734, EC 2.6.1.57, 2.6.1.9). Catalysed by histidinol-phosphate aminotransferase: hisC; aromatic-amino-acid transaminase: tyrB, DR64_844.
  Coniferyl alcohol <=> Guaiacyl lignin (R02596, EC 1.11.1.21). Catalysed by catalase-peroxidase: katG.
  4-Coumaryl alcohol <=> p-Hydroxyphenyl lignin (R04007, EC 1.11.1.21). Catalysed by catalase-peroxidase: katG.
  Dimethylallyl diphosphate <=> tRNA containing 6-isopentenyladenosine. Dimethylallyl diphosphate + tRNA adenine <=> Diphosphate + tRNA containing 6-isopentenyladenosine (R01122, EC 2.5.1.75). Catalysed by tRNA dimethylallyltransferase: miaA (DR64_1612).
  Dimethylallyl diphosphate <=> 1-Hydroxy-2-methyl-2-butenyl 4-diphosphate. Dimethylallyl diphosphate + 2 Oxidized ferredoxin + H2O <=> 1-Hydroxy-2-methyl-2-butenyl 4-diphosphate + 2 Reduced ferredoxin + 2 H+ (R08210, EC 1.17.7.4). Catalysed by 4-hydroxy-3-methylbut-2-en-1-yl diphosphate reductase: ispH.
  Menaquinone <=> Menaquinol. Menaquinone + H+ + NADH <=> Menaquinol + NAD+ (R02964, EC 1.6.5.2). Catalysed by NAD(P)H dehydrogenase (quinone): DR64_4079, DR64_7411; NAD(P)H dehydrogenase (quinone): DR64_2440, wrbA (DR64_3513); NAD(P)H dehydrogenase (quinone): DR64_3298, DR64_5444.
  Phylloquinol <=> Phylloquinone. Phylloquinone + NADH + H+ <=> Phylloquinol + NAD+ (R03816, EC 1.6.5.2). Catalysed by NAD(P)H dehydrogenase (quinone): DR64_4079, DR64_7411; NAD(P)H dehydrogenase (quinone): DR64_2440, wrbA; NAD(P)H dehydrogenase (quinone): DR64_3298, DR64_5444.
  L-Valine <=> 3-Methyl-2-oxobutanoic acid. L-Valine + Pyruvate <=> 3-Methyl-2-oxobutanoic acid + L-Alanine (R01215, EC 2.6.1.66). Catalysed by alanine-synthesizing transaminase: DR64_86.
  L-Valine <=> 3-Methyl-2-oxobutanoic acid. L-Valine + H2O + NAD+ <=> 3-Methyl-2-oxobutanoic acid + Ammonia + NADH + H+ (R01434, EC 1.4.1.9). Catalysed by leucine dehydrogenase: DR64_374.
  L-Isoleucine <=> (S)-3-Methyl-2-oxopentanoic acid. L-Isoleucine + NAD+ + H2O <=> (S)-3-Methyl-2-oxopentanoic acid + Ammonia + NADH + H+ (R02196, EC 1.4.1.9). Catalysed by leucine dehydrogenase: DR64_374.
  2-Oxoglutarate <=> Succinyl-CoA. 2-Oxoglutarate + CoA + NAD+ <=> Succinyl-CoA + CO2 + NADH + H+ (R08549, EC 1.2.1.105). Catalysed by 2-oxoglutarate dehydrogenase E1 component: sucA (DR64_494); dihydrolipoyl dehydrogenase: lpdA, lpd3; 2-oxoglutarate dehydrogenase E2 component (dihydrolipoamide succinyltransferase): sucB (DR64_493).
  L-Glutamate <=> 2-Oxoglutarate. 2 L-Glutamate + NADP+ <=> L-Glutamine + 2-Oxoglutarate + NADPH + H+ (R00114, EC 1.4.1.13). Catalysed by glutamate synthase (NADPH) large chain: DR64_2535; glutamate synthase (NADPH) small chain: gltD (DR64_2536).
  L-Glutamate <=> L-Glutamyl 5-phosphate. ATP + L-Glutamate <=> ADP + L-Glutamyl 5-phosphate (R00239, EC 2.7.2.11). Catalysed by glutamate 5-kinase: proB (DR64_2687).
  L-Glutamate <=> N-Acetyl-L-glutamate. Acetyl-CoA + L-Glutamate <=> CoA + N-Acetyl-L-glutamate (R00259, EC 2.3.1.1). Catalysed by glutamate N-acetyltransferase / amino-acid N-acetyltransferase: argJ (DR64_2672); amino-acid N-acetyltransferase: argA (DR64_3674).
  N-Acetyl-L-glutamate <=> N-Acetyl-L-glutamate 5-phosphate. ATP + N-Acetyl-L-glutamate <=> ADP + N-Acetyl-L-glutamate 5-phosphate (R02649, EC 2.7.2.8). Catalysed by acetylglutamate kinase: argB (DR64_2061).
  Uroporphyrinogen I <=> Coproporphyrinogen I. Uroporphyrinogen I <=> Coproporphyrinogen I + 4 CO2 (R04972, EC 4.1.1.37). Catalysed by uroporphyrinogen decarboxylase: hemE.
  Coproporphyrinogen III <=> Coproporphyrin III. Coproporphyrinogen III + 3 Oxygen <=> Coproporphyrin III + 3 Hydrogen peroxide (R04178, EC 1.3.3.15). Catalysed by protoporphyrinogen/coproporphyrinogen III oxidase: DR64_6435, DR64_8687.
  Protoporphyrin <=> Magnesium protoporphyrin. ATP + Protoporphyrin + Magnesium cation + H2O <=> ADP + Orthophosphate + Magnesium protoporphyrin + 2 H+ (R03877, EC 6.6.1.1). Catalysed by magnesium chelatase subunit I: DR64_6953.
  Heme <=> Heme O. Heme + H2O + trans,trans-Farnesyl diphosphate <=> Heme O + Diphosphate (R07411, EC 2.5.1.141). Catalysed by heme o synthase: cyoE (DR64_1839).
  Heme O <=> Heme A. Heme O + H2O + 2 Acceptor <=> Heme A + 2 Reduced acceptor (R07412, EC 1.17.99.9). Catalysed by heme a synthase: DR64_1840.
  Heme <=> Biliverdin-IX-delta. Heme + 3 Reduced acceptor + 3 Oxygen <=> Biliverdin-IX-delta + CO + Fe2+ + 3 Acceptor + 3 H2O (R11816, EC 1.14.99.58). Catalysed by heme oxygenase (biliverdin-IX-beta and delta-forming): DR64_1999.
  3-Phospho-D-glycerate <=> 3-Phospho-D-glyceroyl phosphate. ATP + 3-Phospho-D-glycerate <=> ADP + 3-Phospho-D-glyceroyl phosphate (R01512, EC 2.7.2.3). Catalysed by phosphoglycerate kinase: DR64_2857.
  3-Phospho-D-glycerate <=> 3-Phosphonooxypyruvate. 3-Phospho-D-glycerate + NAD+ <=> 3-Phosphonooxypyruvate + NADH + H+ (R01513, EC 1.1.1.95). Catalysed by D-3-phosphoglycerate dehydrogenase / 2-oxoglutarate reductase: DR64_2097.
  L-Serine <=> Pyruvate. L-Serine <=> Pyruvate + Ammonia (R00220, EC 4.3.1.17, 4.3.1.19). Catalysed by L-serine dehydratase: DR64_2231, DR64_5439, DR64_6904; threonine dehydratase: ilvA (DR64_1731), psdht (DR64_18), ilvA (DR64_4195), eutB (DR64_8369).
  L-Serine <=> O-Phospho-L-serine. O-Phospho-L-serine + H2O <=> L-Serine + Orthophosphate (R00582, EC 3.1.3.3). Catalysed by phosphoserine phosphatase: serB (DR64_35).
  O-Phospho-L-serine <=> 3-Phosphonooxypyruvate. O-Phospho-L-serine + 2-Oxoglutarate <=> 3-Phosphonooxypyruvate + L-Glutamate (R04173, EC 2.6.1.52). Catalysed by phosphoserine aminotransferase: serC (DR64_3137).
  L-Cystathionine <=> L-Homocysteine. L-Cystathionine + H2O <=> L-Homocysteine + Ammonia + Pyruvate (R01286, EC 4.4.1.13). Catalysed by cysteine-S-conjugate beta-lyase: metC (DR64_38), metC (DR64_8668).
  L-Homocysteine <=> L-Methionine. 5-Methyltetrahydrofolate + L-Homocysteine <=> Tetrahydrofolate + L-Methionine (R00946, EC 2.1.1.13). Catalysed by 5-methyltetrahydrofolate--homocysteine methyltransferase: DR64_1916, metH (DR64_1919).
  2-(2'-Methylthio)ethylmalic acid <=> 3-(2'-Methylthio)ethylmalic acid (R08620, EC 4.2.1.170). Catalysed by 3-isopropylmalate/(R)-2-methylmalate dehydratase large subunit: leuC.
  2-Oxo-5-methylthiopentanoic acid <=> Homomethionine. 2-Oxo-5-methylthiopentanoic acid + L-Amino acid <=> Homomethionine + 2-Oxo acid (R08622, EC 2.6.1.-). Catalysed by branched-chain amino acid aminotransferase: ilvE.
  L-Homocysteine <=> L-Methionine. 5-Methyltetrahydropteroyltri-L-glutamate + L-Homocysteine <=> Tetrahydropteroyltri-L-glutamate + L-Methionine (R04405, EC 2.1.1.14). Catalysed by 5-methyltetrahydropteroyltriglutamate--homocysteine methyltransferase: metE (DR64_6565).
  D-Glycerate <=> 2-Phospho-D-glycerate. D-Glycerate + ATP <=> 2-Phospho-D-glycerate + ADP (R08572, EC 2.7.1.165). Catalysed by glycerate 2-kinase: DR64_1.
  2-Phospho-D-glycerate <=> Phosphoenolpyruvate. 2-Phospho-D-glycerate <=> Phosphoenolpyruvate + H2O (R00658, EC 4.2.1.11). Catalysed by enolase 1/2/3: eno (DR64_3734), DR64_7950.
  2-Phospho-D-glycerate <=> 3-Phospho-D-glycerate (R01518, EC 5.4.2.11). Catalysed by 2,3-bisphosphoglycerate-dependent phosphoglycerate mutase: gpmA (DR64_1859), gpmA (DR64_6303); 2,3-bisphosphoglycerate-dependent phosphoglycerate mutase: DR64_2781.
  Ammonia <=> Carbamoyl phosphate. ATP + Ammonia + HCO3- <=> ADP + Carbamoyl phosphate + H2O (R00150, EC 2.7.2.2). Catalysed by carbamate kinase: arcC (DR64_4037), DR64_7703.
  Ammonia <=> L-Glutamine. L-Glutamine + H2O <=> L-Glutamate + Ammonia (R00256, EC 3.5.1.2, 3.5.1.38, 6.3.5.5). Catalysed by glutaminase: glsA (DR64_6445); carbamoyl-phosphate synthase large subunit: carB; carbamoyl-phosphate synthase small subunit: carA; glutamin-(asparagin-)ase: DR64_4819.
  L-Proline <=> (S)-1-Pyrroline-5-carboxylate. L-Proline + NAD+ <=> (S)-1-Pyrroline-5-carboxylate + NADH + H+ (R01248, EC 1.5.1.2). Catalysed by pyrroline-5-carboxylate reductase: proC (DR64_1658), DR64_6725.
  L-Proline <=> (S)-1-Pyrroline-5-carboxylate. L-Proline + NADP+ <=> (S)-1-Pyrroline-5-carboxylate + NADPH + H+ (R01251, EC 1.5.1.2). Catalysed by pyrroline-5-carboxylate reductase: proC, DR64_6725.
  L-Proline <=> (S)-1-Pyrroline-5-carboxylate. L-Proline + Quinone <=> (S)-1-Pyrroline-5-carboxylate + Hydroquinone (R01253, EC 1.5.5.2). Catalysed by RHH-type transcriptional regulator, proline utilization regulon repressor / proline dehydrogenase / delta 1-pyrroline-5-carboxylate dehydrogenase: DR64_2228.
  ATP + Glycerol <=> ADP + sn-Glycerol 3-phosphate (R00847, EC 2.7.1.30). Catalysed by glycerol kinase: glpK (DR64_2806).
  ATP + Glycerone <=> ADP + Glycerone phosphate (R01011, EC 2.7.1.29). Catalysed by triose/dihydroxyacetone kinase / FAD-AMP lyase (cyclizing): dhaK (DR64_4885).
  Links 1-Acylglycerol and Glycerol. 1-Acylglycerol + H2O <=> Glycerol + Fatty acid (R01351, EC 3.1.1.23). Catalysed by acylglycerol lipase: DR64_3155.
  Links D-Glyceraldehyde and D-Glycerate. D-Glyceraldehyde + NAD+ + H2O <=> D-Glycerate + NADH + H+ (R01752, EC 1.2.1.3). Catalysed by aldehyde dehydrogenase (NAD+): DR64_1101, DR64_1296, DR64_4103, DR64_4478, DR64_4591, DR64_5051, DR64_6296, DR64_6705, DR64_6799, DR64_7727, DR64_8539.
  Phosphatidate <=> CDP-diacylglycerol. CDP-diacylglycerol + H2O <=> CMP + Phosphatidate (R01797, EC 3.6.1.26). Catalysed by CDP-diacylglycerol pyrophosphatase: DR64_6331.
  CDP-diacylglycerol <=> Phosphatidylserine. CDP-diacylglycerol + L-Serine <=> CMP + Phosphatidylserine (R01800, EC 2.7.8.8). Catalysed by CDP-diacylglycerol---serine O-phosphatidyltransferase: pssA (DR64_929).
  Phosphatidylserine <=> Phosphatidylethanolamine. Phosphatidylserine <=> Phosphatidylethanolamine + CO2 (R02055, EC 4.1.1.65). Catalysed by phosphatidylserine decarboxylase: DR64_8351, DR64_930.
  Phosphatidate <=> CDP-diacylglycerol. CTP + Phosphatidate <=> Diphosphate + CDP-diacylglycerol (R01799, EC 2.7.7.41). Catalysed by phosphatidate cytidylyltransferase: DR64_3852.
  Phosphatidate <=> 1-Acyl-sn-glycerol 3-phosphate. Phosphatidate + CoA <=> 1-Acyl-sn-glycerol 3-phosphate + Acyl-CoA (R02241, EC 2.3.1.51). Catalysed by 1-acyl-sn-glycerol-3-phosphate acyltransferase: DR64_1483, DR64_1692, DR64_6343.
  Phosphatidylcholine <=> 1,2-Diacyl-sn-glycerol. Phosphatidylcholine + H2O <=> 1,2-Diacyl-sn-glycerol + Choline phosphate (R01312, EC 3.1.4.3). Catalysed by phospholipase C: DR64_2831, DR64_3578, DR64_552, DR64_5555.
  1,2-Diacyl-sn-glycerol <=> Phosphatidate. ATP + 1,2-Diacyl-sn-glycerol <=> ADP + Phosphatidate (R02240, EC 2.7.1.107). Catalysed by diacylglycerol kinase (ATP): DR64_940.
  Phosphatidylethanolamine <=> 1,2-Diacyl-sn-glycerol. Phosphatidylethanolamine + H2O <=> 1,2-Diacyl-sn-glycerol + Ethanolamine phosphate (R02052, EC 3.1.4.3). Catalysed by phospholipase C: DR64_2831, DR64_3578, DR64_552, DR64_5555.
  ADP <=> ATP. ATP + NDP <=> ADP + Nucleoside triphosphate (R00331, EC 2.7.4.6). Catalysed by nucleoside-diphosphate kinase: DR64_3751.
